AGORA2 Escherichia coli Envira 10 1: Phenylalanine metabolism
Organism: Escherichia coli Envira 10 1
34 reactions and 38 genes.

1. 3-hydroxycinnamate hydroxylase, EC 1.14.13.-
   3-hydroxycinnamic acid + H+ + NADH + O2 → 2,3-dihydroxicinnamic acid + H2O + NAD+  (cytosol)
   Genes: ECENVIRA101_RS04735

2. 2,3-dihydroxycinnamate 1,2-dioxygenase, EC 1.13.11.16
   2,3-dihydroxicinnamic acid + O2 → H+ + 2-hydroxy-6-ketononatrienedioate  (cytosol)
   Genes: ECENVIRA101_RS04740

3. 2-hydroxy-6-ketononotrienedioate hydrolase, EC 3.7.1.14
   H2O + 2-hydroxy-6-ketononatrienedioate → Fumarate + H+ + 2-Oxopent-4-enoate  (cytosol)
   Genes: ECENVIRA101_RS04745

4. 2-oxopent-4-enoate hydratase, EC 4.2.1.80
   H2O + 2-Oxopent-4-enoate → 4-Hydroxy-2-oxopentanoate  (cytosol)
   Genes: WP_000160734.1 or ECENVIRA101_RS04750

5. 4-hydroxy-2-oxopentanoate aldolase, EC 4.1.3.39
   4-Hydroxy-2-oxopentanoate → Acetaldehyde + Pyruvate  (cytosol)
   Genes: (WP_001013499.1 or ECENVIRA101_RS04760) or (WP_001013499.1 or ECENVIRA101_RS04760)

6. 3-(3-hydroxy-phenyl)propionate hydroxylase, EC 1.14.13.-
   3-(3-hydroxy-phenyl)propionate + H+ + NADH + O2 → 3-(2,3-Dihydroxyphenyl)propanoate + H2O + NAD+  (cytosol)
   Genes: ECENVIRA101_RS04735

7. 2,3-dihydroxypheylpropionate 1,2-dioxygenase, EC 1.13.11.16
   3-(2,3-Dihydroxyphenyl)propanoate + O2 → H+ + 2-Hydroxy-6-oxonona-2,4-diene-1,9-dioate  (cytosol)
   Genes: ECENVIRA101_RS04740

8. 2-hydroxy-6-ketonona-2,4-dienedioic acid hydrolase, EC 3.7.1.-
   H2O + 2-Hydroxy-6-oxonona-2,4-diene-1,9-dioate → H+ + 2-Oxopent-4-enoate + Succinate  (cytosol)
   Genes: ECENVIRA101_RS04745

9. Cinnamate dioxygenase, EC 1.14.12.19, 1.14.12.-
   trans-Cinnamate + H+ + NADH + O2 → cis-3-(3-carboxyethenyl)-3,5-cyclohexadiene-1,2-diol + NAD+  (cytosol)
   Genes: ECENVIRA101_RS17120 or ECENVIRA101_RS17125

10. 2,3-dihydroxycinnamate dehydrogenase, EC 1.3.1.87
   cis-3-(3-carboxyethenyl)-3,5-cyclohexadiene-1,2-diol + NAD+ → 2,3-dihydroxicinnamic acid + H+ + NADH  (cytosol)
   Genes: ECENVIRA101_RS17135

11. 3-deoxy-D-arabino-heptulosonate 7-phosphate synthetase, EC 4.1.2.15
   D-Erythrose 4-phosphate + H2O + Phosphoenolpyruvate → 2-Dehydro-3-deoxy-D-arabino-heptonate 7-phosphate + phosphate  (cytosol)
   Genes: (ECENVIRA101_RS12650 or ECENVIRA101_RS17455 or ECENVIRA101_RS05800) and unknown genes

12. 3-dehydroquinate synthase, EC 4.2.3.4
   2-Dehydro-3-deoxy-D-arabino-heptonate 7-phosphate → 3-Dehydroquinate + phosphate  (cytosol)
   Genes: ECENVIRA101_RS22110 or WP_000439846.1

13. 3-dehydroquinate dehydratase, irreversible, EC 4.2.1.10
   3-Dehydroquinate → 3-Dehydroshikimate + H2O  (cytosol)
   Genes: ECENVIRA101_RS12585

14. shikimate dehydrogenase, EC 1.1.1.25
   3-Dehydroshikimate + H+ + NADPH ⇌ NADP+ + Shikimate  (cytosol)
   Genes: ECENVIRA101_RS21630 or ECENVIRA101_RS12580 or WP_000451211.1 or WP_000383460.1

15. shikimate:NAD+ 3-oxidoreductase
   NAD+ + Shikimate ⇌ 3-Dehydroshikimate + H+ + NADH  (cytosol)
   Genes: WP_000383460.1

16. shikimate kinase, EC 2.7.1.71
   ATP + Shikimate → ADP + H+ + Shikimate 5-phosphate  (cytosol)
   Genes: 1115998.3.4425_1.peg

17. 3-phosphoshikimate 1-carboxyvinyltransferase, EC 2.5.1.19
   Phosphoenolpyruvate + Shikimate 5-phosphate ⇌ 5-O-(1-Carboxyvinyl)-3-phosphoshikimate + phosphate  (cytosol)
   Genes: 1115998.3.1397_6.peg

18. chorismate synthase, EC 4.2.3.5
   5-O-(1-Carboxyvinyl)-3-phosphoshikimate → chorismate + phosphate  (cytosol)
   Genes: 1115998.3.3240_9.peg

19. chorismate mutase, EC 5.4.99.5
   chorismate → Prephenate  (cytosol)
   Genes: 1115998.3.3491_10_13.peg or 1115998.3.3492_10_23.peg

20. L-arogenate aminotransferase
   L-Arogenate + 2-Oxoglutarate ⇌ L-glutamate + Prephenate  (cytosol)
   Genes: ECENVIRA101_RS20570 or WP_001297164.1

21. Phenylalanine Transaminase, EC 2.6.1.1, 2.6.1.42, 2.6.1.5, 2.6.1.57, 2.6.1.58, 2.6.1.9
   2-Oxoglutarate + L-phenylalanine ⇌ L-glutamate + keto-phenylpyruvate  (cytosol)
   Genes: 1115998.3.1417_21.peg or 1115998.3.2888_20.peg or 1115998.3.380_21.peg or 1115998.3.5169_16.peg

22. Phenylpyruvate:Oxygen Oxidoreductase (Hydroxylating, Decarboxylating), EC 1.13.11.27
   O2 + keto-phenylpyruvate → 2-Hydroxyphenylacetate + CO2  (cytosol)
   Genes: ECENVIRA101_RS26680 or ECENVIRA101_RS26680

23. L-arogenate:2-oxoglutarate aminotransferase, EC 2.6.1.57
   L-Arogenate + Oxaloacetate ⇌ L-aspartate + Prephenate  (cytosol)
   Genes: 1115998.3.1417_21.peg or 1115998.3.2888_20.peg or 1115998.3.380_21.peg or 1115998.3.5169_16.peg

24. prephenate dehydratase, EC 4.2.1.51
   H+ + Prephenate → CO2 + H2O + keto-phenylpyruvate  (cytosol)
   Genes: 1115998.3.3491_10_13.peg

25. L-quinate:NADP+ 3-oxidoreductase
   NADP+ + Quinate ⇌ 3-Dehydroquinate + H+ + NADPH  (cytosol)
   Genes: WP_000383460.1

26. Quinate:NAD+ 5-oxidoreductase
   NAD+ + Quinate ⇌ 3-Dehydroquinate + H+ + NADH  (cytosol)
   Genes: WP_000383460.1

27. Melilotate 3-monooxygenase, EC 1.14.13.4
   H+ + Melilotate + NADH + O2 → 3-(2,3-Dihydroxyphenyl)propanoate + H2O + NAD+  (cytosol)
   Genes: ECENVIRA101_RS04735

28. L-Phenylalanine Carboxy-Lyase, EC 4.1.1.28, 4.1.1.53
   H+ + L-phenylalanine → CO2 + 2-phenylethanamine  (cytosol)
   Genes: WP_001005579.1 or ECENVIRA101_RS11260

29. Phenylpropanoate Dioxygenase, EC 1.14.12.19
   H+ + NADH + O2 + Phenylpropanoate → cis-3-(3-carboxyethyl)-3,5-cyclohexadiene-1,2-diol + NAD+  (cytosol)
   Genes: ECENVIRA101_RS17120 or ECENVIRA101_RS17125 or (ECENVIRA101_RS17130 and ECENVIRA101_RS29345)

30. 2,3-dihydroxyphenylpropionate dehydrogenase, EC 1.3.1.87
   cis-3-(3-carboxyethyl)-3,5-cyclohexadiene-1,2-diol + NAD+ → 3-(2,3-Dihydroxyphenyl)propanoate + H+ + NADH  (cytosol)
   Genes: ECENVIRA101_RS17135

31. Phenylacetaldehyde:NAD+ Oxidoreductase Phenylalanine Metabolism Styrene Degradation, EC 1.2.1.5
   H2O + NAD+ + phenylacetaldehyde → 2 H+ + NADH + phenylacetate  (cytosol)
   Genes: ECENVIRA101_RS09880

32. Phenylacetate Coenzyme A Ligase, EC 6.2.1.30
   ATP + CoA + phenylacetate → AMP + phenylacetyl-CoA(4-) + Diphosphate  (cytosol)
   Genes: ECENVIRA101_RS09945

33. predicted multicomponent oxygenase/reductase subunit for phenylacetic acid degradation, EC 1.14.13.149
   H2O + O2 + phenylacetyl-CoA(4-) → cis-dihydrodiol derivative of phenylacetyl-CoA  (cytosol)

34. Beta-ketoadipyl-CoA thiolase, EC 2.3.1.16
   CoA + cis-dihydrodiol derivative of phenylacetyl-CoA + H2O → Acetyl-CoA + 3-hydroxyadipyl-CoA  (cytosol)

Genes: ECENVIRA101_RS04735, 1115998.3.3491_10_13.peg, 1115998.3.3492_10_23.peg, 1115998.3.3240_9.peg, ECENVIRA101_RS17120, ECENVIRA101_RS17125, ECENVIRA101_RS12650, ECENVIRA101_RS17455, ECENVIRA101_RS05800, ECENVIRA101_RS17135, ECENVIRA101_RS04740, ECENVIRA101_RS22110, WP_000439846.1, ECENVIRA101_RS12585, ECENVIRA101_RS04745, WP_001013499.1, ECENVIRA101_RS04760, ECENVIRA101_RS20570, WP_001297164.1, 1115998.3.1417_21.peg, 1115998.3.2888_20.peg, 1115998.3.380_21.peg, 1115998.3.5169_16.peg, WP_000160734.1, ECENVIRA101_RS04750, ECENVIRA101_RS09945, WP_001005579.1, ECENVIRA101_RS11260, ECENVIRA101_RS26680, ECENVIRA101_RS17130, ECENVIRA101_RS29345, 1115998.3.1397_6.peg, WP_000383460.1, ECENVIRA101_RS21630, ECENVIRA101_RS12580, WP_000451211.1, 1115998.3.4425_1.peg, ECENVIRA101_RS09880